Starch and sucrose metabolism in Lacticaseibacillus casei
Subsystem of Lactobacillus casei strain BM-LC14617 (Tjmoutinho/Lactobacillus), a genome-scale metabolic model of Lacticaseibacillus casei. It holds 12 reactions and 21 genes.
The model file names no subsystems; reactions are grouped by the subsystem or pathway that their identifiers have in BiGG, VMH, KEGG or MetaCyc, so a group may be only a fragment of its pathway.

- ATP + Glucose-1-phosphate ⇌ PPi + ADPglucose in the cytosol. ATP:alpha-D-glucose-1-phosphate adenylyltransferase (EC 2.7.7.27), encoded by 1582__SBML_DOT1SBML_DOT__peg_._2027 and 1582__SBML_DOT1SBML_DOT__peg_._2028.
- Phosphate + TRHL ⇌ D-Glucose + beta-D-Glucose 1-phosphate in the cytosol. alpha,alpha-Trehalose:orthophosphate beta-D-glucosyltransferase (EC 2.4.1.64), encoded by 1582__SBML_DOT1SBML_DOT__peg_._2205 or 1582__SBML_DOT1SBML_DOT__peg_._294.
- Phosphate + Maltose ⇌ D-Glucose + beta-D-Glucose 1-phosphate in the cytosol. Maltose:phosphate 1-beta-D-glucosyltransferase (EC 2.4.1.8), encoded by 1582__SBML_DOT1SBML_DOT__peg_._2205 or 1582__SBML_DOT1SBML_DOT__peg_._294.
- H2O + Trehalose 6-phosphate ⇌ D-Glucose + D-glucose-6-phosphate in the cytosol. alpha,alpha-Trehalose-6-phosphate phosphoglucohydrolase (EC 3.2.1.122, 3.2.1.93), encoded by 1582__SBML_DOT1SBML_DOT__peg_._1966 or 1582__SBML_DOT1SBML_DOT__peg_._2167 or 1582__SBML_DOT1SBML_DOT__peg_._2208.
- H2O + Amylotriose ⇌ D-Glucose + Maltose in the cytosol. Maltodextrin glucosidase (maltotriose) (EC 2.4.1.8, 3.2.1.20), encoded by 1582__SBML_DOT1SBML_DOT__peg_._1907 or 1582__SBML_DOT1SBML_DOT__peg_._2207 or 1582__SBML_DOT1SBML_DOT__peg_._296 or 1582__SBML_DOT1SBML_DOT__peg_._297.
- H2O + TRHL ⇌ 2 D-Glucose in the cytosol. alpha,alpha-Trehalose glucohydrolase (EC 3.2.1.28), encoded by 1582__SBML_DOT1SBML_DOT__peg_._210.
- H2O + Maltose → 2 D-Glucose in the cytosol. maltose glucohydrolase (EC 3.2.1.20), encoded by (1582__SBML_DOT1SBML_DOT__peg_._1907 or 1582__SBML_DOT1SBML_DOT__peg_._2207 or 1582__SBML_DOT1SBML_DOT__peg_._296 or 1582__SBML_DOT1SBML_DOT__peg_._297) or 1582__SBML_DOT1SBML_DOT__peg_._1963 or (1582__SBML_DOT1SBML_DOT__peg_._1919 or 1582__SBML_DOT1SBML_DOT__peg_._233).
- beta-D-Glucose 1-phosphate ⇌ beta-D-Glucose 6-phosphate in the cytosol. beta-D-Glucose 1-phosphate 1,6-phosphomutase (EC 5.4.2.6), encoded by (1582__SBML_DOT1SBML_DOT__peg_._2204 or 1582__SBML_DOT1SBML_DOT__peg_._293) or (1582__SBML_DOT1SBML_DOT__peg_._2204 or 1582__SBML_DOT1SBML_DOT__peg_._293).
- H2O + CELB → 2 beta-D-Glucose in the cytosol. cellobiose glucohydrolase (EC 3.2.1.21), encoded by 1582__SBML_DOT1SBML_DOT__peg_._1632 or 1582__SBML_DOT1SBML_DOT__peg_._2035.
- H+ + Glucose-1-phosphate + 1,3-Bisphospho-D-glycerate ⇌ 3-Phosphoglycerate + alpha-D-glucose-1,6-biphosphate in the cytosol. 3-phospho-D-glyceroyl-phosphate:alpha-D-glucose-1-phosphate 6-phosphotransferase (EC 2.7.1.106), encoded by 1582__SBML_DOT1SBML_DOT__peg_._2797.
- H2O + maltose-6-phosphate → D-Glucose + D-glucose-6-phosphate in the cytosol. Maltose-6'-phosphate 6-phosphoglucohydrolase (EC 3.2.1.122), encoded by 1582__SBML_DOT1SBML_DOT__peg_._1318.
- H2O + CELB → 2 D-Glucose in the cytosol. cellobiose glucohydrolase (EC 3.2.1.21, 3.2.1.74), encoded by 1582__SBML_DOT1SBML_DOT__peg_._1632 or 1582__SBML_DOT1SBML_DOT__peg_._2035.